Purine metabolism in Ligilactobacillus agilis
Subsystem of Lactobacillus agilis strain UMNLA2 (Tjmoutinho/Lactobacillus), a genome-scale metabolic model of Ligilactobacillus agilis. It holds 53 reactions and 37 genes.
The model file names no subsystems; reactions are grouped by the subsystem or pathway that their identifiers have in BiGG, VMH, KEGG or MetaCyc, so a group may be only a fragment of its pathway.

reaction | equation | compartment | EC | gene rule | PMID
rxn00062_c: ATP phosphohydrolase (protein-secreting) | H2O + ATP => ADP + Phosphate + H+ | cytosol | 3.6.1.15, 3.6.1.3, 3.6.1.5 | 1601_._11_._peg_._396 or 1601_._11_._peg_._951 | -
rxn00242_c: guanosine-3',5'-bis(diphosphate) 3'-diphosphohydrolase | H2O + Guanosine 3',5'-bis(diphosphate) => PPi + GDP | cytosol | 3.1.7.2 | 1601_._11_._peg_._1620 | -
rxn00097_c: ATP:AMP phosphotransferase | ATP + AMP + H+ <=> 2 ADP | cytosol | 2.7.4.3 | 1601_._11_._peg_._1576 | -
rxn05234_c: 2'-Deoxyguanosine 5'-triphosphate:oxydized-thioredoxin 2'-oxidoreductase | GTP + trdrd => H2O + dGTP + trdox | cytosol | 1.17.4.2 | 1601_._11_._peg_._1747 | -
rxn00790_c: 5-phosphoribosylamine:diphosphate phospho-alpha-D-ribosyltransferase (glutamate-amidating) | H2O + L-Glutamine + PRPP => PPi + L-Glutamate + H+ + 5-Phosphoribosylamine | cytosol | 2.4.2.14 | 1601_._11_._peg_._823 | -
rxn02895_c: 5-Phospho-D-ribosylamine:glycine ligase (ADP-forming) | ATP + Glycine + 5-Phosphoribosylamine => ADP + Phosphate + H+ + GAR | cytosol | 6.3.4.13 | 1601_._11_._peg_._827 | -
rxn03004_c: 10-Formyltetrahydrofolate:5'-phosphoribosylglycinamide formyltransferase | 10-Formyltetrahydrofolate + GAR <=> H+ + Tetrahydrofolate + N-Formyl-GAR | cytosol | 2.1.2.2 | 1601_._11_._peg_._825 or 1601_._11_._peg_._825 | -
rxn03137_c: 10-Formyltetrahydrofolate:5'-phosphoribosyl-5-amino-4-imidazolecarboxamide formyltransferase | 10-Formyltetrahydrofolate + AICAR <=> Tetrahydrofolate + FAICAR | cytosol | 2.1.2.3 | 1601_._11_._peg_._826 and 1601_._11_._peg_._826 | -
rxn00832_c: IMP 1,2-hydrolase (decyclizing) | H2O + IMP <=> FAICAR | cytosol | 2.1.2.3, 3.5.4.10 | 1601_._11_._peg_._826 and 1601_._11_._peg_._826 | -
rxn03084_c: 5'-Phosphoribosylformylglycinamide:L-glutamine amido-ligase (ADP-forming) | H2O + ATP + L-Glutamine + N-Formyl-GAR => ADP + Phosphate + L-Glutamate + H+ + 5'-Phosphoribosylformylglycinamidine | cytosol | 6.3.5.3 | 1601_._11_._peg_._820 and 1601_._11_._peg_._821 and 1601_._11_._peg_._822 | -
rxn02937_c: 2-(Formamido)-N1-(5-phosphoribosyl)acetamidine cyclo-ligase (ADP-forming) | ATP + 5'-Phosphoribosylformylglycinamidine <=> ADP + Phosphate + H+ + AIR | cytosol | 6.3.3.1 | 1601_._11_._peg_._824 or 1601_._11_._peg_._824 | -
rxn00132_c: Adenosine 5'-monophosphate phosphohydrolase | H2O + AMP => Phosphate + Adenosine | cytosol | 3.1.3.5 | 1601_._11_._peg_._577 | -
rxn00927_c: Adenosine ribohydrolase | H2O + Adenosine <=> D-Ribose + Adenine | cytosol | 3.2.2.1, 3.2.2.7, 3.2.2.8 | 1601_._11_._peg_._1615 or 1601_._11_._peg_._1911 | -
rxn01545_c: Xanthosine ribohydrolase | H2O + Xanthosine <=> D-Ribose + XAN | cytosol | 3.2.2.1, 3.2.2.8 | 1601_._11_._peg_._1615 or 1601_._11_._peg_._1911 | -
rxn01299_c: Inosine ribohydrolase | H2O + Inosine <=> D-Ribose + HYXN | cytosol | 3.2.2.1, 3.2.2.2, 3.2.2.8 | 1601_._11_._peg_._1615 or 1601_._11_._peg_._1911 | -
rxn01226_c: Guanosine ribohydrolase | H2O + Guanosine <=> D-Ribose + Guanine | cytosol | 3.2.2.1, 3.2.2.8 | 1601_._11_._peg_._1615 or 1601_._11_._peg_._1911 | -
rxn01548_c: guanosine:phosphate alpha-D-ribosyltransferase | Phosphate + Guanosine <=> Guanine + Ribose 1-phosphate | cytosol | 2.4.2.1, 2.4.2.15 | 1601_._11_._peg_._836 | -
rxn00915_c: GMP:diphosphate 5-phospho-alpha-D-ribosyltransferase | PRPP + Guanine => PPi + H+ + GMP | cytosol | 2.4.2.22, 2.4.2.7, 2.4.2.8 | 1601_._11_._peg_._408 | -
rxn00837_c: inosine-5'-phosphate:NADP+ oxidoreductase (aminating) | NADPH + 2 H+ + GMP => NADP + NH3 + IMP | cytosol | 1.6.6.8, 1.7.1.7 | 1601_._11_._peg_._1850 | -
rxn00838_c: IMP:L-aspartate ligase (GDP-forming) | GTP + L-Aspartate + IMP => Phosphate + GDP + 2 H+ + Adenylosuccinate | cytosol | 6.3.4.4 | 1601_._11_._peg_._574 | -
rxn00800_c: N6-(1,2-dicarboxyethyl)AMP AMP-lyase (fumarate-forming) | Adenylosuccinate <=> AMP + Fumarate | cytosol | 4.3.2.2 | 1601_._11_._peg_._813 or 1601_._11_._peg_._813 | -
rxn03136_c: 1-(5'-Phosphoribosyl)-5-amino-4-(N-succinocarboxamide)-imidazole AMP-lyase | SAICAR <=> H+ + Fumarate + AICAR | cytosol | 4.3.2.2 | 1601_._11_._peg_._813 or 1601_._11_._peg_._813 | -
rxn00831_c: Inosine 5'-monophosphate phosphohydrolase | H2O + IMP => Phosphate + Inosine | cytosol | 3.1.3.5, 3.1.3.99 | 1601_._11_._peg_._577 | -
rxn01358_c: inosine:phosphate alpha-D-ribosyltransferase | Phosphate + Inosine <=> HYXN + Ribose 1-phosphate | cytosol | 2.4.2.1, 2.4.2.15 | 1601_._11_._peg_._836 | -
rxn00836_c: IMP:diphosphate phospho-D-ribosyltransferase | PRPP + HYXN => PPi + H+ + IMP | cytosol | 2.4.2.8 | 1601_._11_._peg_._408 | -
rxn00834_c: IMP:NAD+ oxidoreductase | H2O + NAD + IMP <=> NADH + H+ + XMP | cytosol | 1.1.1.205 | 1601_._11_._peg_._948 | -
rxn01961_c: Xanthosine 5'-phosphate phosphohydrolase | H2O + XMP => Phosphate + Xanthosine | cytosol | 3.1.3.5 | 1601_._11_._peg_._577 | -
rxn01649_c: Xanthosine:orthophosphate ribosyltransferase | Phosphate + Xanthosine <=> XAN + Ribose 1-phosphate | cytosol | 2.4.2.-, 2.4.2.1 | 1601_._11_._peg_._836 | -
rxn01544_c: XMP:pyrophosphate phosphoribosyltransferase | PRPP + XAN => PPi + H+ + XMP | cytosol | 2.4.2.22, 2.4.2.8 | 1601_._11_._peg_._408 or 1601_._11_._peg_._1627 | -
rxn01138_c: Adenosine:phosphate alpha-D-ribosyltransferase | Phosphate + Adenosine <=> Adenine + Ribose 1-phosphate | cytosol | 2.4.2.1 | 1601_._11_._peg_._836 | -
rxn00139_c: AMP:diphosphate phospho-D-ribosyltransferase | PRPP + Adenine => PPi + AMP + H+ | cytosol | 2.4.2.7, 2.4.2.8 | 1601_._11_._peg_._1878 | -
rxn01859_c: Deoxyadenosine:orthophosphate ribosyltransferase | Phosphate + Deoxyadenosine <=> Adenine + deoxyribose-1-phosphate | cytosol | 2.4.2.1 | 1601_._11_._peg_._836 | -
rxn01446_c: Deoxyguanosine:orthophosphate ribosyltransferase | Phosphate + Deoxyguanosine <=> Guanine + deoxyribose-1-phosphate | cytosol | 2.4.2.1, 2.4.2.4 | 1601_._11_._peg_._836 | -
rxn01985_c: Deoxyinosine:orthophosphate ribosyltransferase | Phosphate + Deoxyinosine <=> HYXN + deoxyribose-1-phosphate | cytosol | 2.4.2.1, 2.4.2.4 | 1601_._11_._peg_._836 | -
rxn06205_c: urate-3-ribonucleoside:phosphate D-ribosyltransferase | Phosphate + Urate-3-ribonucleoside <=> Urate + Ribose 1-phosphate | cytosol | 2.4.2.16 | 1601_._11_._peg_._840 | -
rxn00913_c: Guanosine 5'-monophosphate phosphohydrolase | H2O + GMP => Phosphate + Guanosine | cytosol | 3.1.3.5 | 1601_._11_._peg_._577 | -
rxn00239_c: ATP:GMP phosphotransferase | ATP + H+ + GMP <=> ADP + GDP | cytosol | 2.7.4.8 | 1601_._11_._peg_._1707 or 1601_._11_._peg_._1707 | -
rxn00134_c: ATP:adenosine 5'-phosphotransferase | ATP + Adenosine <=> ADP + AMP + H+ | cytosol | 2.7.1.20, 2.7.1.74 | 1601_._11_._peg_._334 | -
rxn03147_c: 1-(5-Phosphoribosyl)-5-amino-4-carboxyimidazole:L-aspartate ligase (ADP-forming) | ATP + L-Aspartate + 5'-Phosphoribosyl-4-carboxy-5-aminoimidazole => ADP + Phosphate + H+ + SAICAR | cytosol | 6.3.2.6 | 1601_._11_._peg_._819 or 1601_._11_._peg_._824 | -
rxn00775_c: ADPribose ribophosphohydrolase | H2O + ADPribose => AMP + 2 H+ + ribose-5-phosphate | cytosol | 3.6.1.-, 3.6.1.13, 3.6.1.21 | 1601_._11_._peg_._98 | -
rxn05231_c: 2'-Deoxyadenosine 5'-diphosphate:oxidized-thioredoxin 2'-oxidoreductase | ADP + trdrd => H2O + dADP + trdox | cytosol | 1.17.4.1 | 1601_._11_._peg_._1413 and 1601_._11_._peg_._1414 and 1601_._11_._peg_._1415 | -
rxn01127_c: ATP:dAMP phosphotransferase | ATP + H+ + dAMP <=> ADP + dADP | cytosol | 2.7.4.11, 2.7.4.3 | 1601_._11_._peg_._1576 | -
rxn00303_c: ATP:GTP 3'-diphosphotransferase | ATP + GTP <=> AMP + 2 H+ + Guanosine 5'-triphosphate,3'-diphosphate | cytosol | 2.7.6.5 | 1601_._11_._peg_._1620 or 1601_._11_._peg_._1737 | -
rxn00065_c: ATP diphosphate-lyase (cyclizing; 3',5'-cyclic-AMP-forming) | ATP => PPi + H+ + cAMP | cytosol | 4.6.1.1 | 1601_._11_._peg_._1024 or 1601_._11_._peg_._1024 | -
rxn05233_c: 2'-Deoxyguanosine 5'-diphosphate:oxidized-thioredoxin 2'-oxidoreductase | GDP + trdrd => H2O + dGDP + trdox | cytosol | 1.17.4.1 | 1601_._11_._peg_._1413 and 1601_._11_._peg_._1414 and 1601_._11_._peg_._1415 | -
rxn01509_c: ATP:(d)GMP phosphotransferase | ATP + H+ + dGMP <=> ADP + dGDP | cytosol | 2.7.4.12, 2.7.4.8 | 1601_._11_._peg_._1707 or 1601_._11_._peg_._1707 | -
rxn04453_c: 5-Hydroxyisourate amidohydrolase | H2O + 5-Hydroxyisourate => H+ + 5-Hydroxy-2-oxo-4-ureido-2,5-dihydro-1H-imidazole-5-carboxylate | cytosol | 3.5.2.17 | 1601_._11_._peg_._2043 | -
rxn04457_c: rxn04457 | 5-Hydroxy-2-oxo-4-ureido-2,5-dihydro-1H-imidazole-5-carboxylate => CO2 + (R)-Allantoin | cytosol | - | - | -
rxn05232_c: 2'-Deoxyadenosine 5'-triphosphate:oxydized-thioredoxin 2'-oxidoreductase | ATP + trdrd => H2O + dATP + trdox | cytosol | 1.17.4.2 | 1601_._11_._peg_._1747 | -
rxn01445_c: 2'-Deoxyguanosine 5'-monophosphate phosphohydrolase | H2O + dGMP => Phosphate + Deoxyguanosine | cytosol | 3.1.3.5 | 1601_._11_._peg_._577 | -
rxn01444_c: ATP:deoxyguanosine 5'-phosphotransferase | ATP + Deoxyguanosine <=> ADP + H+ + dGMP | cytosol | 2.7.1.113 | ((1601_._11_._peg_._1766 or 1601_._11_._peg_._809) and (1601_._11_._peg_._1766 or 1601_._11_._peg_._809)) or (1601_._11_._peg_._1766 or 1601_._11_._peg_._809) | -
rxn01508_c: ATP:deoxyadenosine 5'-phosphotransferase | ATP + Deoxyadenosine <=> ADP + H+ + dAMP | cytosol | 2.7.1.76 | (1601_._11_._peg_._1766 or 1601_._11_._peg_._809) and (1601_._11_._peg_._1766 or 1601_._11_._peg_._809) | -
rxn01507_c: 2'-Deoxyadenosine 5'-monophosphate phosphohydrolase | H2O + dAMP => Phosphate + Deoxyadenosine | cytosol | 3.1.3.5 | 1601_._11_._peg_._577 | -